Pathway: Biosynthesis of secondary metabolites - Huiozyma naganishii (part 3 of 3)
KEGG pathway kng01110
Organism: Huiozyma naganishii (Eukaryotes > Fungi > Ascomycetes > Saccharomycetes)
Projected from a reference pathway through KEGG orthologs, so not all of it need apply to this organism.

[Further reactions]
  3,4-Dihydroxy-5-polyprenylbenzoate <=> 3-Methoxy-4-hydroxy-5-polyprenylbenzoate. 3,4-Dihydroxy-5-polyprenylbenzoate + S-Adenosyl-L-methionine <=> 3-Methoxy-4-hydroxy-5-polyprenylbenzoate + S-Adenosyl-L-homocysteine (R08771, EC 2.1.1.114). Catalysed by polyprenyldihydroxybenzoate methyltransferase / 3-demethylubiquinol 3-O-methyltransferase: KNAG0K00720 (KNAG_0K00720).
  3-Methoxy-4-hydroxy-5-polyprenylbenzoate <=> 2-Polyprenyl-6-methoxyphenol. 3-Methoxy-4-hydroxy-5-polyprenylbenzoate <=> 2-Polyprenyl-6-methoxyphenol + CO2 (R08772, EC 4.1.1.130). Catalysed by 4-hydroxy-3-methoxy-5-polyprenylbenzoate decarboxylase: KNAG0A04590 (KNAG_0A04590).
  2-Polyprenyl-6-methoxyphenol <=> 2-Polyprenyl-6-methoxy-1,4-benzoquinone. 2-Polyprenyl-6-methoxyphenol + Oxygen <=> 2-Polyprenyl-6-methoxy-1,4-benzoquinone + H2O (R08773, EC 1.14.13.-). Catalysed by 4-hydroxy-3-polyprenylbenzoate 5-hydroxylase / 2-methoxy-6-polyprenylphenol 4-hydroxylase: KNAG0B00490.
  2-Polyprenyl-6-methoxy-1,4-benzoquinone <=> 2-Polyprenyl-3-methyl-6-methoxy-1,4-benzoquinone. 2-Polyprenyl-6-methoxy-1,4-benzoquinone + S-Adenosyl-L-methionine <=> 2-Polyprenyl-3-methyl-6-methoxy-1,4-benzoquinone + S-Adenosyl-L-homocysteine (R08774). Catalysed by 2-methoxy-6-polyprenyl-1,4-benzoquinol methylase: KNAG0G03380.
  2-Polyprenyl-3-methyl-6-methoxy-1,4-benzoquinone <=> 2-Polyprenyl-3-methyl-5-hydroxy-6-methoxy-1,4-benzoquinone. 2-Polyprenyl-3-methyl-6-methoxy-1,4-benzoquinone + Reduced acceptor + Oxygen <=> 2-Polyprenyl-3-methyl-5-hydroxy-6-methoxy-1,4-benzoquinone + Acceptor + H2O (R08775, EC 1.14.13.-). Catalysed by 3-demethoxyubiquinol 3-hydroxylase: KNAG0B04180.
  2-Polyprenyl-3-methyl-5-hydroxy-6-methoxy-1,4-benzoquinone <=> Ubiquinone. 2-Polyprenyl-3-methyl-5-hydroxy-6-methoxy-1,4-benzoquinone + S-Adenosyl-L-methionine <=> Ubiquinone + S-Adenosyl-L-homocysteine (R08781, EC 2.1.1.64). Catalysed by polyprenyldihydroxybenzoate methyltransferase / 3-demethylubiquinol 3-O-methyltransferase: KNAG0K00720.
  2-Polyprenyl-3-methyl-6-methoxy-1,4-benzoquinone <=> 2-Polyprenyl-3-methyl-5-hydroxy-6-methoxy-1,4-benzoquinone. 2-Polyprenyl-3-methyl-6-methoxy-1,4-benzoquinone + NADH + Oxygen <=> 2-Polyprenyl-3-methyl-5-hydroxy-6-methoxy-1,4-benzoquinone + NAD+ + H2O (R13408, EC 1.14.13.253). Catalysed by 3-demethoxyubiquinone 3-hydroxylase (NADH): KNAG0B04180.
  D-Fructose 6-phosphate <=> D-Fructose 1,6-bisphosphate. ATP + D-Fructose 6-phosphate <=> ADP + D-Fructose 1,6-bisphosphate (R00756, EC 2.7.1.11). Catalysed by 6-phosphofructokinase 1: KNAG0D00570 (KNAG_0D00570), KNAG0I02440 (KNAG_0I02440), KNAG0K00580 (KNAG_0K00580).
  D-Fructose 1,6-bisphosphate <=> Glycerone phosphate + D-Glyceraldehyde 3-phosphate (R01068, EC 4.1.2.13). Catalysed by fructose-bisphosphate aldolase, class II: KNAG0A07220 (KNAG_0A07220).
  D-Glyceraldehyde 3-phosphate <=> Glycerone phosphate (R01015, EC 5.3.1.1). Catalysed by triosephosphate isomerase (TIM): KNAG0H01090 (KNAG_0H01090).
  D-Glyceraldehyde 3-phosphate <=> 3-Phospho-D-glyceroyl phosphate. D-Glyceraldehyde 3-phosphate + Orthophosphate + NAD+ <=> 3-Phospho-D-glyceroyl phosphate + NADH + H+ (R01061, EC 1.2.1.12). Catalysed by glyceraldehyde 3-phosphate dehydrogenase (phosphorylating): KNAG0F03780 (KNAG_0F03780), KNAG0G00880 (KNAG_0G00880), KNAG0M02060 (KNAG_0M02060).
  D-Glyceraldehyde 3-phosphate + D-Fructose 6-phosphate <=> D-Erythrose 4-phosphate + D-Xylulose 5-phosphate. D-Fructose 6-phosphate + D-Glyceraldehyde 3-phosphate <=> D-Erythrose 4-phosphate + D-Xylulose 5-phosphate (R01067, EC 2.2.1.1). Catalysed by transketolase: KNAG0A07310 (KNAG_0A07310), KNAG0B01420 (KNAG_0B01420).
  D-Glyceraldehyde 3-phosphate + Sedoheptulose 7-phosphate <=> D-Xylulose 5-phosphate + D-Ribose 5-phosphate. Sedoheptulose 7-phosphate + D-Glyceraldehyde 3-phosphate <=> D-Ribose 5-phosphate + D-Xylulose 5-phosphate (R01641, EC 2.2.1.1). Catalysed by transketolase: KNAG0A07310, KNAG0B01420.
  D-Ribose 5-phosphate <=> 5-Phospho-alpha-D-ribose 1-diphosphate. ATP + D-Ribose 5-phosphate <=> AMP + 5-Phospho-alpha-D-ribose 1-diphosphate (R01049, EC 2.7.6.1). Catalysed by ribose-phosphate pyrophosphokinase: KNAG0A07070 (KNAG_0A07070), KNAG0C03570 (KNAG_0C03570), KNAG0C05650 (KNAG_0C05650), KNAG0D04490 (KNAG_0D04490), KNAG0K01160 (KNAG_0K01160).
  D-Ribose 5-phosphate <=> D-Ribulose 5-phosphate (R01056, EC 5.3.1.6). Catalysed by ribose 5-phosphate isomerase A: KNAG0H03310 (KNAG_0H03310).
  D-Glyceraldehyde 3-phosphate + Sedoheptulose 7-phosphate <=> D-Erythrose 4-phosphate + D-Fructose 6-phosphate. Sedoheptulose 7-phosphate + D-Glyceraldehyde 3-phosphate <=> D-Erythrose 4-phosphate + D-Fructose 6-phosphate (R08575, EC 2.2.1.2). Catalysed by transaldolase: KNAG0B05780 (KNAG_0B05780), KNAG0D04010 (KNAG_0D04010).
  D-Fructose 6-phosphate <=> D-Fructose 1,6-bisphosphate. D-Fructose 1,6-bisphosphate + H2O <=> D-Fructose 6-phosphate + Orthophosphate (R00762, EC 3.1.3.11). Catalysed by fructose-1,6-bisphosphatase I: KNAG0B05960 (KNAG_0B05960), KNAG0D04280 (KNAG_0D04280).
  L-2-Aminoadipate <=> 2-Oxoadipate. L-2-Aminoadipate + 2-Oxoglutarate <=> 2-Oxoadipate + L-Glutamate (R01939, EC 2.6.1.39). Catalysed by aromatic amino acid aminotransferase I / 2-aminoadipate transaminase: KNAG0B00660.
  2-Oxoadipate <=> Glutaryl-CoA. 2-Oxoadipate + CoA + NAD+ <=> Glutaryl-CoA + CO2 + NADH + H+ (R01933, EC 1.2.1.-). Catalysed by dihydrolipoyl dehydrogenase: KNAG0L00360; 2-oxoglutarate dehydrogenase E2 component (dihydrolipoamide succinyltransferase): KNAG0A05140.
  L-2-Aminoadipate <=> L-2-Aminoadipate adenylate. L-2-Aminoadipate + ATP <=> L-2-Aminoadipate adenylate + Diphosphate (R03098, EC 1.2.1.95). Catalysed by L-2-aminoadipate reductase: KNAG0B01430 (KNAG_0B01430).
  L-2-Aminoadipate adenylate <=> alpha-Aminoadipoyl-S-acyl enzyme. L-2-Aminoadipate adenylate + Holo-Lys2 <=> alpha-Aminoadipoyl-S-acyl enzyme + AMP (R04863, EC 1.2.1.95). Catalysed by L-2-aminoadipate reductase: KNAG0B01430.
  alpha-Aminoadipoyl-S-acyl enzyme <=> L-2-Aminoadipate 6-semialdehyde. alpha-Aminoadipoyl-S-acyl enzyme + NADPH + H+ <=> L-2-Aminoadipate 6-semialdehyde + Holo-Lys2 + NADP+ (R04390, EC 1.2.1.95). Catalysed by L-2-aminoadipate reductase: KNAG0B01430.
  N6-(L-1,3-Dicarboxypropyl)-L-lysine <=> L-Lysine. N6-(L-1,3-Dicarboxypropyl)-L-lysine + NAD+ + H2O <=> L-Lysine + 2-Oxoglutarate + NADH + H+ (R00715, EC 1.5.1.7). Catalysed by saccharopine dehydrogenase (NAD+, L-lysine forming): KNAG0H00170 (KNAG_0H00170), KNAG0M02400 (KNAG_0M02400).
  L-2-Aminoadipate 6-semialdehyde <=> N6-(L-1,3-Dicarboxypropyl)-L-lysine. N6-(L-1,3-Dicarboxypropyl)-L-lysine + NADP+ + H2O <=> L-Glutamate + L-2-Aminoadipate 6-semialdehyde + NADPH + H+ (R02315, EC 1.5.1.10). Catalysed by saccharopine dehydrogenase (NADP+, L-glutamate forming): KNAG0D00180 (KNAG_0D00180).
  S-Adenosyl-L-methionine <=> S-Adenosylmethioninamine. S-Adenosyl-L-methionine + H+ <=> S-Adenosylmethioninamine + CO2 (R00178, EC 4.1.1.50). Catalysed by S-adenosylmethionine decarboxylase: KNAG0J00530 (KNAG_0J00530).
  L-Arginine <=> Urea + L-Ornithine. L-Arginine + H2O <=> L-Ornithine + Urea (R00551, EC 3.5.3.1). Catalysed by arginase: KNAG0A01670 (KNAG_0A01670).
  Urea <=> Urea-1-carboxylate. ATP + Urea + HCO3- <=> ADP + Orthophosphate + Urea-1-carboxylate (R00774, EC 6.3.4.6). Catalysed by urea carboxylase / allophanate hydrolase: KNAG0A03800 (KNAG_0A03800).
  Urea-1-carboxylate <=> CO2. Urea-1-carboxylate + H2O <=> 2 CO2 + 2 Ammonia (R00005, EC 3.5.1.54). Catalysed by urea carboxylase / allophanate hydrolase: KNAG0A03800.
  Prephenate <=> 3-(4-Hydroxyphenyl)pyruvate. Prephenate + NADP+ <=> 3-(4-Hydroxyphenyl)pyruvate + CO2 + NADPH + H+ (R01730, EC 1.3.1.13). Catalysed by prephenate dehydrogenase (NADP+): KNAG0A03820 (KNAG_0A03820).
  Isocitrate <=> 2-Oxoglutarate. Isocitrate + NAD+ <=> 2-Oxoglutarate + CO2 + NADH + H+ (R00709, EC 1.1.1.41). Catalysed by isocitrate dehydrogenase (NAD+): KNAG0A05280 (KNAG_0A05280), KNAG0B04070 (KNAG_0B04070).
  Isocitrate <=> Oxalosuccinate. Isocitrate + NADP+ <=> Oxalosuccinate + NADPH + H+ (R01899, EC 1.1.1.42). Catalysed by isocitrate dehydrogenase: KNAG0D04410 (KNAG_0D04410), KNAG0H01670 (KNAG_0H01670), KNAG0I01320 (KNAG_0I01320).
  Oxalosuccinate <=> 2-Oxoglutarate. Oxalosuccinate <=> 2-Oxoglutarate + CO2 (R00268, EC 1.1.1.42). Catalysed by isocitrate dehydrogenase: KNAG0D04410, KNAG0H01670, KNAG0I01320.
  (S)-Malate <=> Fumarate. (S)-Malate <=> Fumarate + H2O (R01082, EC 4.2.1.2). Catalysed by fumarate hydratase, class II: KNAG0E02750 (KNAG_0E02750).
  D-Glucose 1-phosphate <=> alpha-D-Glucose 6-phosphate (R00959, EC 5.4.2.2). Catalysed by phosphoglucomutase: KNAG0A06280 (KNAG_0A06280), KNAG0E02390 (KNAG_0E02390), KNAG0J00270 (KNAG_0J00270).
  alpha-D-Glucose 6-phosphate <=> beta-D-Glucose 6-phosphate (R02739, EC 5.1.3.15, 5.3.1.9). Catalysed by glucose-6-phosphate 1-epimerase: KNAG0E02530 (KNAG_0E02530); glucose-6-phosphate isomerase: KNAG0A03680 (KNAG_0A03680).
  beta-D-Glucose 6-phosphate <=> D-Glucono-1,5-lactone 6-phosphate. beta-D-Glucose 6-phosphate + NADP+ <=> D-Glucono-1,5-lactone 6-phosphate + NADPH + H+ (R02736, EC 1.1.1.363, 1.1.1.49). Catalysed by glucose-6-phosphate 1-dehydrogenase: KNAG0E02950 (KNAG_0E02950), KNAG0F00740 (KNAG_0F00740).
  D-Glucono-1,5-lactone 6-phosphate <=> 6-Phospho-D-gluconate. D-Glucono-1,5-lactone 6-phosphate + H2O <=> 6-Phospho-D-gluconate (R02035, EC 3.1.1.31). Catalysed by 6-phosphogluconolactonase: KNAG0D00350 (KNAG_0D00350), KNAG0E00640 (KNAG_0E00640), KNAG0K00490 (KNAG_0K00490).
  6-Phospho-D-gluconate <=> D-Ribulose 5-phosphate. 6-Phospho-D-gluconate + NADP+ <=> D-Ribulose 5-phosphate + CO2 + NADPH + H+ (R01528, EC 1.1.1.44). Catalysed by 6-phosphogluconate dehydrogenase: KNAG0K00390 (KNAG_0K00390).
  6-Phospho-D-gluconate <=> D-Ribulose 5-phosphate. 6-Phospho-D-gluconate + NAD+ <=> D-Ribulose 5-phosphate + CO2 + NADH + H+ (R10221, EC 1.1.1.343). Catalysed by 6-phosphogluconate dehydrogenase: KNAG0K00390.
  beta-D-Glucose 6-phosphate <=> D-Glucono-1,5-lactone 6-phosphate. beta-D-Glucose 6-phosphate + NAD+ <=> D-Glucono-1,5-lactone 6-phosphate + NADH + H+ (R10907, EC 1.1.1.363). Catalysed by glucose-6-phosphate 1-dehydrogenase: KNAG0E02950, KNAG0F00740.
  alpha-D-Glucose 6-phosphate <=> beta-D-Fructose 6-phosphate (R02740, EC 5.3.1.9). Catalysed by glucose-6-phosphate isomerase: KNAG0A03680.
  alpha-D-Glucose 6-phosphate <=> D-Fructose 6-phosphate (R13199, EC 5.3.1.9). Catalysed by glucose-6-phosphate isomerase: KNAG0A03680.
  D-Glucose 1-phosphate <=> D-Glucose 6-phosphate (R08639, EC 5.4.2.2). Catalysed by phosphoglucomutase: KNAG0A06280, KNAG0E02390, KNAG0J00270.
  D-Glucose 6-phosphate <=> D-Glucose. ATP + D-Glucose <=> ADP + D-Glucose 6-phosphate (R00299, EC 2.7.1.1). Catalysed by hexokinase: KNAG0B06640 (KNAG_0B06640), KNAG0C00400 (KNAG_0C00400), KNAG0D03030 (KNAG_0D03030), KNAG0F00230 (KNAG_0F00230), KNAG0I00140 (KNAG_0I00140).
  D-Gluconic acid <=> 6-Phospho-D-gluconate. ATP + D-Gluconic acid <=> ADP + 6-Phospho-D-gluconate (R01737, EC 2.7.1.12). Catalysed by gluconokinase: KNAG0A04070 (KNAG_0A04070).
  D-Glucose 6-phosphate <=> D-Fructose 6-phosphate (R00771, EC 5.3.1.9). Catalysed by glucose-6-phosphate isomerase: KNAG0A03680.
  D-Glucose 6-phosphate <=> 1D-myo-Inositol 3-phosphate (R07324, EC 5.5.1.4). Catalysed by myo-inositol-1-phosphate synthase: KNAG0C02520 (KNAG_0C02520).
  1D-myo-Inositol 3-phosphate <=> myo-Inositol. 1D-myo-Inositol 3-phosphate + H2O <=> myo-Inositol + Orthophosphate (R01187, EC 3.1.3.25). Catalysed by myo-inositol-1(or 4)-monophosphatase: KNAG0B04880 (KNAG_0B04880), KNAG0F03360 (KNAG_0F03360).
  Starch <=> D-Glucose 1-phosphate. Starch + Orthophosphate <=> Amylose + D-Glucose 1-phosphate (R02111, EC 2.4.1.1). Catalysed by glycogen phosphorylase: KNAG0E01370 (KNAG_0E01370); glycogen debranching enzyme: KNAG0F03960 (KNAG_0F03960).
  alpha,alpha-Trehalose <=> D-Glucose. alpha,alpha-Trehalose + H2O <=> 2 D-Glucose (R00010, EC 3.2.1.28). Catalysed by alpha,alpha-trehalase: KNAG0C03300 (KNAG_0C03300), KNAG0J01120 (KNAG_0J01120).
  L-Homoserine <=> O-Succinyl-L-homoserine. Succinyl-CoA + L-Homoserine <=> CoA + O-Succinyl-L-homoserine (R01777, EC 2.3.1.46). Catalysed by homoserine O-acetyltransferase/O-succinyltransferase: KNAG0F00420 (KNAG_0F00420).
  O-Succinyl-L-homoserine <=> Succinate + L-Cystathionine. O-Succinyl-L-homoserine + L-Cysteine <=> L-Cystathionine + Succinate (R03260, EC 2.5.1.48). Catalysed by cystathionine gamma-synthase: KNAG0M00330 (KNAG_0M00330).
  Succinate <=> Succinyl-CoA. GTP + Succinate + CoA <=> GDP + Orthophosphate + Succinyl-CoA (R00432, EC 6.2.1.4). Catalysed by succinyl-CoA synthetase alpha subunit: KNAG0B04010 (KNAG_0B04010); succinyl-CoA synthetase beta subunit: KNAG0K00520 (KNAG_0K00520).
  Succinate <=> Succinyl-CoA. ITP + Succinate + CoA <=> IDP + Orthophosphate + Succinyl-CoA (R00727, EC 6.2.1.4). Catalysed by succinyl-CoA synthetase alpha subunit: KNAG0B04010; succinyl-CoA synthetase beta subunit: KNAG0K00520.
  Succinate <=> Fumarate. Quinone + Succinate <=> Hydroquinone + Fumarate (R02164, EC 1.3.5.1). Catalysed by succinate dehydrogenase (ubiquinone) flavoprotein subunit: KNAG0H02260 (KNAG_0H02260); succinate dehydrogenase (ubiquinone) iron-sulfur subunit: KNAG0E01080 (KNAG_0E01080); succinate dehydrogenase (ubiquinone) cytochrome b560 subunit: KNAG0A06120 (KNAG_0A06120), KNAG0E02290 (KNAG_0E02290); succinate dehydrogenase (ubiquinone) membrane anchor subunit: KNAG0A02750 (KNAG_0A02750), KNAG0A04800 (KNAG_0A04800).
  L-Threonine <=> Glycine. L-Threonine <=> Glycine + Acetaldehyde (R00751, EC 4.1.2.48). Catalysed by threonine aldolase: KNAG0G00410 (KNAG_0G00410).
  L-Threonine <=> 2-Oxobutanoate. L-Threonine <=> 2-Oxobutanoate + Ammonia (R00996, EC 4.3.1.19). Catalysed by threonine dehydratase: KNAG0C03690; L-serine/L-threonine ammonia-lyase: KNAG0A01150, KNAG0C00180, KNAG0D05380.
  Fe-coproporphyrin III <=> Coproporphyrin III. Fe-coproporphyrin III + 2 H+ <=> Coproporphyrin III + Fe2+ (R11329, EC 4.99.1.9). Catalysed by protoporphyrin/coproporphyrin ferrochelatase: KNAG0M01000.
  Aminofructose 6-phosphate <=> Iminoerythrose 4-phosphate. Aminofructose 6-phosphate + D-Ribose 5-phosphate <=> Iminoerythrose 4-phosphate + Sedoheptulose 7-phosphate (R06590, EC 2.2.1.1). Catalysed by transketolase: KNAG0A07310, KNAG0B01420.
  AMP <=> ADP. ADP + H2O <=> AMP + Orthophosphate (R00122, EC 3.6.1.5). Catalysed by Golgi apyrase: KNAG0L00790.
  AMP <=> ADP. ATP + AMP <=> 2 ADP (R00127, EC 2.7.4.3). Catalysed by adenylate kinase: KNAG0A04350 (KNAG_0A04350); adenylate kinase: KNAG0C03770 (KNAG_0C03770).
  AMP <=> IMP. AMP + H2O <=> IMP + Ammonia (R00181, EC 3.5.4.6). Catalysed by AMP deaminase: KNAG0B03390 (KNAG_0B03390).
  IMP <=> 1-(5'-Phosphoribosyl)-5-formamido-4-imidazolecarboxamide. IMP + H2O <=> 1-(5'-Phosphoribosyl)-5-formamido-4-imidazolecarboxamide (R01127, EC 3.5.4.10). Catalysed by phosphoribosylaminoimidazolecarboxamide formyltransferase / IMP cyclohydrolase: KNAG0A06070 (KNAG_0A06070), KNAG0E02270 (KNAG_0E02270).
  IMP <=> Xanthosine 5'-phosphate. IMP + NAD+ + H2O <=> Xanthosine 5'-phosphate + NADH + H+ (R01130, EC 1.1.1.205). Catalysed by IMP dehydrogenase: KNAG0E03890 (KNAG_0E03890).
  Xanthosine 5'-phosphate <=> Xanthine. Xanthosine 5'-phosphate + Diphosphate <=> Xanthine + 5-Phospho-alpha-D-ribose 1-diphosphate (R02142, EC 2.4.2.8). Catalysed by hypoxanthine phosphoribosyltransferase: KNAG0C04550 (KNAG_0C04550).
  Xanthosine <=> Xanthine. Xanthosine + Orthophosphate <=> Xanthine + alpha-D-Ribose 1-phosphate (R02297, EC 2.4.2.1). Catalysed by purine-nucleoside phosphorylase: KNAG0B02680 (KNAG_0B02680).
  AMP <=> ADP. Nucleoside triphosphate + AMP <=> NDP + ADP (R00333, EC 2.7.4.10). Catalysed by nucleoside-triphosphate--adenylate kinase: KNAG0G01880 (KNAG_0G01880).
  L-Asparagine <=> L-Aspartate. L-Asparagine + H2O <=> L-Aspartate + Ammonia (R00485, EC 3.5.1.1). Catalysed by L-asparaginase: KNAG0C05470 (KNAG_0C05470).
  Sulfate <=> Adenylyl sulfate. ATP + Sulfate <=> Diphosphate + Adenylyl sulfate (R00529, EC 2.7.7.4). Catalysed by sulfate adenylyltransferase: KNAG0G00870 (KNAG_0G00870).
  L-Asparagine <=> L-Aspartate. ATP + L-Aspartate + L-Glutamine + H2O <=> AMP + Diphosphate + L-Asparagine + L-Glutamate (R00578, EC 6.3.5.4). Catalysed by asparagine synthase (glutamine-hydrolysing): KNAG0A07920 (KNAG_0A07920).
  Ethanol <=> Acetaldehyde. Ethanol + NADP+ <=> Acetaldehyde + NADPH + H+ (R00746, EC 1.1.1.2). Catalysed by alcohol dehydrogenase (NADP+): KNAG0B06990 (KNAG_0B06990), KNAG0D00110 (KNAG_0D00110), KNAG0K02680 (KNAG_0K02680).
  Ethanol <=> Acetaldehyde. Ethanol + NAD+ <=> Acetaldehyde + NADH + H+ (R00754, EC 1.1.1.1). Catalysed by S-(hydroxymethyl)glutathione dehydrogenase / alcohol dehydrogenase: KNAG0C03790 (KNAG_0C03790); alcohol dehydrogenase, propanol-preferring: KNAG0E02590 (KNAG_0E02590), KNAG0K02000 (KNAG_0K02000).
  5-Phosphoribosylamine <=> 5-Phospho-alpha-D-ribose 1-diphosphate. 5-Phosphoribosylamine + Diphosphate + L-Glutamate <=> L-Glutamine + 5-Phospho-alpha-D-ribose 1-diphosphate + H2O (R01072, EC 2.4.2.14). Catalysed by amidophosphoribosyltransferase: KNAG0E01330 (KNAG_0E01330).
  L-Leucine <=> 4-Methyl-2-oxopentanoate. L-Leucine + 2-Oxoglutarate <=> 4-Methyl-2-oxopentanoate + L-Glutamate (R01090, EC 2.6.1.42). Catalysed by branched-chain amino acid aminotransferase: KNAG0B06930, KNAG0M00140.
  Butanoyl-CoA <=> Crotonoyl-CoA. Butanoyl-CoA + FAD <=> FADH2 + Crotonoyl-CoA (R01175, EC 1.3.3.6). Catalysed by acyl-CoA oxidase: KNAG0B00630.
  alpha-D-Glucose <=> beta-D-Glucose (R01602, EC 5.1.3.3). Catalysed by aldose 1-epimerase: KNAG0K01390 (KNAG_0K01390).
  beta-D-Glucose <=> beta-D-Glucose 6-phosphate. ATP + beta-D-Glucose <=> ADP + beta-D-Glucose 6-phosphate (R01600, EC 2.7.1.1). Catalysed by hexokinase: KNAG0B06640, KNAG0C00400, KNAG0D03030, KNAG0F00230, KNAG0I00140.
  Apo-[acyl-carrier protein] <=> Acyl-carrier protein. CoA + Apo-[acyl-carrier protein] <=> Adenosine 3',5'-bisphosphate + Acyl-carrier protein (R01625, EC 2.7.8.7). Catalysed by holo-[acyl-carrier protein] synthase: KNAG0J01640 (KNAG_0J01640).
  alpha-D-Glucose <=> alpha-D-Glucose 6-phosphate. ATP + alpha-D-Glucose <=> ADP + alpha-D-Glucose 6-phosphate (R01786, EC 2.7.1.1). Catalysed by hexokinase: KNAG0B06640, KNAG0C00400, KNAG0D03030, KNAG0F00230, KNAG0I00140.
  Homoisocitrate <=> 2-Oxoadipate. Homoisocitrate + NAD+ <=> 2-Oxoadipate + CO2 + NADH + H+ (R01934, EC 1.1.1.87). Catalysed by homoisocitrate dehydrogenase: KNAG0A05420 (KNAG_0A05420).
  2-Hexaprenyl-3-methyl-5-hydroxy-6-methoxy-1,4-benzoquinone <=> Ubiquinone-6. 2-Hexaprenyl-3-methyl-5-hydroxy-6-methoxy-1,4-benzoquinone + S-Adenosyl-L-methionine <=> Ubiquinone-6 + S-Adenosyl-L-homocysteine (R02175, EC 2.1.1.64). Catalysed by polyprenyldihydroxybenzoate methyltransferase / 3-demethylubiquinol 3-O-methyltransferase: KNAG0K00720.
  N-Acetylornithine <=> N-Acetyl-L-glutamate 5-semialdehyde. N-Acetylornithine + 2-Oxoglutarate <=> N-Acetyl-L-glutamate 5-semialdehyde + L-Glutamate (R02283, EC 2.6.1.11). Catalysed by acetylornithine aminotransferase: KNAG0A01200 (KNAG_0A01200).
  Long-chain acyl-CoA <=> Long-chain fatty acid. Long-chain acyl-CoA + H2O <=> Long-chain fatty acid + CoA (R09450, EC 3.1.2.2). Catalysed by acyl-coenzyme A thioesterase 1/2/4: KNAG0M01300 (KNAG_0M01300).
  (R,R)-Butane-2,3-diol <=> (R)-Acetoin. (R,R)-Butane-2,3-diol + NAD+ <=> (R)-Acetoin + NADH + H+ (R02946, EC 1.1.1.4). Catalysed by (R,R)-butanediol dehydrogenase / meso-butanediol dehydrogenase / diacetyl reductase: KNAG0E04200 (KNAG_0E04200), KNAG0I00120 (KNAG_0I00120), KNAG0K01040 (KNAG_0K01040).
  5-Phosphoribosylamine <=> 5'-Phosphoribosylglycinamide. ATP + 5-Phosphoribosylamine + Glycine <=> ADP + Orthophosphate + 5'-Phosphoribosylglycinamide (R04144, EC 6.3.4.13). Catalysed by phosphoribosylamine--glycine ligase / phosphoribosylformylglycinamidine cyclo-ligase: KNAG0B00350 (KNAG_0B00350).
  5'-Phosphoribosylglycinamide <=> 5'-Phosphoribosyl-N-formylglycinamide. 10-Formyltetrahydrofolate + 5'-Phosphoribosylglycinamide <=> Tetrahydrofolate + 5'-Phosphoribosyl-N-formylglycinamide (R04325, EC 2.1.2.2). Catalysed by phosphoribosylglycinamide formyltransferase: KNAG0C04480 (KNAG_0C04480).
  5'-Phosphoribosyl-N-formylglycinamide <=> 2-(Formamido)-N1-(5'-phosphoribosyl)acetamidine. ATP + 5'-Phosphoribosyl-N-formylglycinamide + L-Glutamine + H2O <=> ADP + Orthophosphate + 2-(Formamido)-N1-(5'-phosphoribosyl)acetamidine + L-Glutamate (R04463, EC 6.3.5.3). Catalysed by phosphoribosylformylglycinamidine synthase: KNAG0D04130 (KNAG_0D04130).
  2-(Formamido)-N1-(5'-phosphoribosyl)acetamidine <=> Aminoimidazole ribotide. ATP + 2-(Formamido)-N1-(5'-phosphoribosyl)acetamidine <=> ADP + Orthophosphate + Aminoimidazole ribotide (R04208, EC 6.3.3.1). Catalysed by phosphoribosylamine--glycine ligase / phosphoribosylformylglycinamidine cyclo-ligase: KNAG0B00350.
  1-(5-Phospho-D-ribosyl)-5-amino-4-imidazolecarboxylate <=> Aminoimidazole ribotide. 1-(5-Phospho-D-ribosyl)-5-amino-4-imidazolecarboxylate <=> Aminoimidazole ribotide + CO2 (R04209, EC 4.1.1.21). Catalysed by phosphoribosylaminoimidazole carboxylase: KNAG0B04140 (KNAG_0B04140).
  1-(5-Phospho-D-ribosyl)-5-amino-4-imidazolecarboxylate <=> 1-(5'-Phosphoribosyl)-5-amino-4-(N-succinocarboxamide)-imidazole. ATP + 1-(5-Phospho-D-ribosyl)-5-amino-4-imidazolecarboxylate + L-Aspartate <=> ADP + Orthophosphate + 1-(5'-Phosphoribosyl)-5-amino-4-(N-succinocarboxamide)-imidazole (R04591, EC 6.3.2.6). Catalysed by phosphoribosylaminoimidazole-succinocarboxamide synthase: KNAG0K01680 (KNAG_0K01680).
  1-(5'-Phosphoribosyl)-5-amino-4-(N-succinocarboxamide)-imidazole <=> 1-(5'-Phosphoribosyl)-5-amino-4-imidazolecarboxamide. 1-(5'-Phosphoribosyl)-5-amino-4-(N-succinocarboxamide)-imidazole <=> Fumarate + 1-(5'-Phosphoribosyl)-5-amino-4-imidazolecarboxamide (R04559, EC 4.3.2.2). Catalysed by adenylosuccinate lyase: KNAG0B05840 (KNAG_0B05840).
  1-(5'-Phosphoribosyl)-5-amino-4-imidazolecarboxamide <=> 1-(5'-Phosphoribosyl)-5-formamido-4-imidazolecarboxamide. 10-Formyltetrahydrofolate + 1-(5'-Phosphoribosyl)-5-amino-4-imidazolecarboxamide <=> Tetrahydrofolate + 1-(5'-Phosphoribosyl)-5-formamido-4-imidazolecarboxamide (R04560, EC 2.1.2.3). Catalysed by phosphoribosylaminoimidazolecarboxamide formyltransferase / IMP cyclohydrolase: KNAG0A06070, KNAG0E02270.
  Homoisocitrate <=> (Z)-But-1-ene-1,2,4-tricarboxylate. Homoisocitrate <=> (Z)-But-1-ene-1,2,4-tricarboxylate + H2O (R04371, EC 4.2.1.36). Catalysed by homoaconitate hydratase: KNAG0A04240 (KNAG_0A04240).
  Lathosterol <=> 7-Dehydrocholesterol. Lathosterol + 2 Ferrocytochrome b5 + Oxygen + 2 H+ <=> 7-Dehydrocholesterol + 2 Ferricytochrome b5 + 2 H2O (R07215, EC 1.14.19.20). Catalysed by Delta7-sterol 5-desaturase: KNAG0L00320.
  meso-2,3-Butanediol <=> (S)-Acetoin. meso-2,3-Butanediol + NAD+ <=> (S)-Acetoin + NADH + H+ (R10504, EC 1.1.1.-). Catalysed by (R,R)-butanediol dehydrogenase / meso-butanediol dehydrogenase / diacetyl reductase: KNAG0E04200, KNAG0I00120, KNAG0K01040.
  Very-long-chain (3R)-3-hydroxyacyl-CoA <=> Very-long-chain 3-oxoacyl-CoA. Very-long-chain (3R)-3-hydroxyacyl-CoA + NADP+ <=> Very-long-chain 3-oxoacyl-CoA + NADPH + H+ (R10826, EC 1.1.1.330). Catalysed by 17beta-estradiol 17-dehydrogenase / very-long-chain 3-oxoacyl-CoA reductase: KNAG0A03910 (KNAG_0A03910).
  Very-long-chain (3R)-3-hydroxyacyl-CoA <=> Very-long-chain trans-2,3-dehydroacyl-CoA. Very-long-chain (3R)-3-hydroxyacyl-CoA <=> Very-long-chain trans-2,3-dehydroacyl-CoA + H2O (R10827, EC 4.2.1.134). Catalysed by very-long-chain (3R)-3-hydroxyacyl-CoA dehydratase: KNAG0B01760 (KNAG_0B01760).
  Very-long-chain trans-2,3-dehydroacyl-CoA <=> Very-long-chain acyl-CoA. Very-long-chain acyl-CoA + NADP+ <=> Very-long-chain trans-2,3-dehydroacyl-CoA + NADPH + H+ (R10828, EC 1.3.1.93). Catalysed by very-long-chain enoyl-CoA reductase: KNAG0K01650 (KNAG_0K01650).
  UDP-glucose <=> D-Glucose 1-phosphate. UTP + D-Glucose 1-phosphate <=> Diphosphate + UDP-glucose (R00289, EC 2.7.7.9). Catalysed by UTP--glucose-1-phosphate uridylyltransferase: KNAG0C05630 (KNAG_0C05630).
  UDP-glucose <=> Amylose. UDP-glucose + Amylose <=> UDP + Amylose (R00292, EC 2.4.1.11). Catalysed by glycogen synthase: KNAG0C02100 (KNAG_0C02100), KNAG0I01470 (KNAG_0I01470); glycogenin: KNAG0C01230 (KNAG_0C01230).
  D-Fructose <=> D-Fructose 6-phosphate. ATP + D-Fructose <=> ADP + D-Fructose 6-phosphate (R00760, EC 2.7.1.1). Catalysed by hexokinase: KNAG0B06640, KNAG0C00400, KNAG0D03030, KNAG0F00230, KNAG0I00140.
  Sucrose <=> D-Fructose. Sucrose + H2O <=> D-Fructose + D-Glucose (R00801, EC 3.2.1.26). Catalysed by beta-fructofuranosidase: KNAG0E01410 (KNAG_0E01410).
  UDP-glucose <=> alpha,alpha'-Trehalose 6-phosphate. UDP-glucose + alpha-D-Glucose 6-phosphate <=> UDP + alpha,alpha'-Trehalose 6-phosphate (R02737, EC 2.4.1.15). Catalysed by trehalose 6-phosphate synthase: KNAG0B01340 (KNAG_0B01340); trehalose 6-phosphate synthase/phosphatase: KNAG0D01880 (KNAG_0D01880).
  alpha,alpha'-Trehalose 6-phosphate <=> alpha,alpha-Trehalose. alpha,alpha'-Trehalose 6-phosphate + H2O <=> alpha,alpha-Trehalose + Orthophosphate (R02778, EC 3.1.3.12). Catalysed by trehalose 6-phosphate synthase/phosphatase: KNAG0D01880.
  Episterol + 2 Ferrocytochrome b5 + Oxygen + 2 H+ <=> 5,7,24(28)-Ergostatrienol + 2 Ferricytochrome b5 + 2 H2O (R07505). Catalysed by Delta7-sterol 5-desaturase: KNAG0L00320.
  Enzyme N6-(dihydrolipoyl)lysine + NAD+ <=> Enzyme N6-(lipoyl)lysine + NADH + H+ (R07618, EC 1.8.1.4). Catalysed by dihydrolipoyl dehydrogenase: KNAG0L00360.

[Other genes on the map]
  KNAG0A05900 (KNAG_0A05900): hypothetical protein [K01568; EC 4.1.1.1]
  KNAG0J01330 (KNAG_0J01330): hypothetical protein [K01568; EC 4.1.1.1]
  KNAG0J01340 (KNAG_0J01340): hypothetical protein [K01568; EC 4.1.1.1]
  KNAG0M01250 (KNAG_0M01250): hypothetical protein [K01568; EC 4.1.1.1]
  KNAG0G03290 (KNAG_0G03290): trehalose 6-phosphate synthase complex regulatory subunit [K22337]
  KNAG0J00420 (KNAG_0J00420): trehalose 6-phosphate synthase complex regulatory subunit [K22337]

[Modules complete in this genome]
  Valine/isoleucine biosynthesis, pyruvate => valine / 2-oxobutanoate => isoleucine (M00019)
  Shikimate pathway, phosphoenolpyruvate + erythrose-4P => chorismate (M00022)
  Tryptophan biosynthesis, chorismate => tryptophan (M00023)
  Phenylalanine biosynthesis, chorismate => phenylpyruvate => phenylalanine (M00024)
  C10-C20 isoprenoid biosynthesis, non-plant eukaryotes (M00367)
  Histidine biosynthesis, PRPP => histidine (M00026)
  Glyoxylate cycle (M00012)
  Ergocalciferol biosynthesis, FPP => ergosterol/ergocalciferol (M00102)
  C5 isoprenoid biosynthesis, mevalonate pathway (M00095)
  Leucine biosynthesis, 2-oxoisovalerate => 2-oxoisocaproate (M00432)
  Heme biosynthesis, animals and fungi, glycine => heme (M00868)

[Related pathways]
  Glycolysis / Gluconeogenesis; Citrate cycle (TCA cycle); Pentose phosphate pathway; Ascorbate and aldarate metabolism; Steroid biosynthesis; Ubiquinone and other terpenoid-quinone biosynthesis; Arginine biosynthesis; Purine metabolism; Alanine, aspartate and glutamate metabolism; Glycine, serine and threonine metabolism; Monobactam biosynthesis; Cysteine and methionine metabolism; Valine, leucine and isoleucine degradation; Valine, leucine and isoleucine biosynthesis; Lysine biosynthesis; Carbapenem biosynthesis; Histidine metabolism; Tryptophan metabolism; Phenylalanine, tyrosine and tryptophan biosynthesis; Phosphonate and phosphinate metabolism; Cyanoamino acid metabolism; Starch and sucrose metabolism; Glycerophospholipid metabolism; alpha-Linolenic acid metabolism; Glyoxylate and dicarboxylate metabolism; Butanoate metabolism; Riboflavin metabolism; Pantothenate and CoA biosynthesis; Porphyrin metabolism; Terpenoid backbone biosynthesis; Sesquiterpenoid and triterpenoid biosynthesis; Biosynthesis of various plant secondary metabolites
